A KEGG organism pathway
Organism: Gordonia sp. PS3 (Prokaryotes > Bacteria > Actinomycetota > Gordonia)
The steps and any description are KEGG's general ones. This genome's genes are matched to them by orthology.
Only part of this genome's gene assignments is listed here.

[Genes]
* mraY (ACE11G_07030): (GenBank) phospho-N-acetylmuramoyl-pentapeptide-transferase [K01000; EC 2.7.8.13]
* alr (ACE11G_12700): (GenBank) alanine racemase [K01775; EC 5.1.1.1]
* ACE11G_16350: D-alanine--D-alanine ligase family protein [K01921; EC 6.3.2.4]
* murF (ACE11G_16345): (GenBank) UDP-N-acetylmuramoyl-tripeptide--D-alanyl-D-alanine ligase [K01929; EC 6.3.2.10]
* murG (ACE11G_07045): (GenBank) undecaprenyldiphospho-muramoylpentapeptide beta-N-acetylglucosaminyltransferase [K02563; EC 2.4.1.227]
* ACE11G_07960: M15 family metallopeptidase [K07260; EC 3.4.17.14]

The pathway described above: Vancomycin resistance - Gordonia sp. PS3
KEGG pathway gop01502
Class: Human Diseases > Drug resistance: antimicrobial
